# 1-Acyl-sn-glycero-3-phosphoglycerol (N-C12:0) metabolism (SMP0698780)

Organism: Providencia stuartii ATCC 25827
Category: Metabolite Pathway / Metabolic
Propagated by homology from SMP0653493

## Description
The metabolism of 1-Acyl-sn-glycero-3-phosphoethanolamine compounds represents a tightly coordinated sequence of biosynthetic and degradative processes that connect lipid metabolism with central carbon pathways such as glycolysis. The pathway typically begins with the formation of glycerol 3-phosphate, generated through the NADPH-dependent reduction of dihydroxyacetone phosphate (DHAP) by glycerol-3-phosphate dehydrogenase, linking the lipid pathway to glycolytic intermediates. This glycerol 3-phosphate then serves as a foundational scaffold for phospholipid biosynthesis. In the first acylation step, glycerol-3-phosphate acyltransferase transfers an acyl group from a corresponding acyl-CoA (such as lauroyl-, myristoyl-, or palmitoyl-CoA) to the sn-1 position, producing a lysophosphatidic acid (LysoPA) species. A second acyl chain, typically unsaturated, is added at the sn-2 position by 1-acylglycerol-3-phosphate O-acyltransferase, forming a fully acylated phosphatidic acid (PA). This PA is then activated by CDP-diglyceride synthetase using cytidine triphosphate (CTP) to yield CDP-diacylglycerol (CDP-DG), a key intermediate in the biosynthesis of phospholipids. Through the action of phosphatidylserine synthase, L-serine is incorporated to form phosphatidylserine (PS), which is subsequently decarboxylated by phosphatidylserine decarboxylase to produce phosphatidylethanolamine (PE). This PE can then undergo N-acylation of its ethanolamine headgroup, catalyzed by phospholipase A1, which transfers an additional acyl group (often saturated) from an acyl-CoA to form 1-Acyl-sn-glycero-3-phosphoethanolamine (N-acyl-PE). At this point, the N-acyl-PE molecule may function as a membrane-associated signaling or structural lipid. However, it can also be routed back into central metabolism. Glycerophosphoryl diester phosphodiesterase hydrolyzes the compound to yield 1-acyl-sn-glycerol 3-phosphate, ethanolamine, and a proton. The liberated ethanolamine is further catabolized by ethanolamine ammonia-lyase, which converts it into acetaldehyde and ammonia. Acetaldehyde is then oxidized by acetaldehyde dehydrogenase in the presence of NAD⁺ and Coenzyme A to form acetyl-CoA, a core metabolic intermediate that feeds directly into the TCA cycle or glycolysis via the acetyl-CoA.